Phenylalanine, tyrosine and tryptophan biosynthesis in Nitratifractor salsuginis DSM 16511
Subsystem of KBase model GCF_000186245.1, a genome-scale metabolic model of Nitratifractor salsuginis DSM 16511. It holds 19 reactions and 16 genes.
The model file names no subsystems; reactions are grouped by the subsystem or pathway that their identifiers have in BiGG, VMH, KEGG or MetaCyc, so a group may be only a fragment of its pathway.

1. ATP:shikimate 3-phosphotransferase, EC 2.7.1.71
   ATP + Shikimate <-> ADP + H+ + 3-phosphoshikimate  (cytosol)
   Genes: NITSA_RS09825
   KEGG R02412

2. Phosphoenolpyruvate:3-phosphoshikimate 5-O-(1-carboxyvinyl)-transferase, EC 2.5.1.19
   Phosphoenolpyruvate + 3-phosphoshikimate <-> Phosphate + 5-O--1-Carboxyvinyl-3-phosphoshikimate  (cytosol)
   Genes: NITSA_RS01685
   KEGG R03460

3. 5-O-(1-Carboxyvinyl)-3-phosphoshikimate phosphate-lyase (chorismate-forming), EC 4.2.3.5
   5-O--1-Carboxyvinyl-3-phosphoshikimate -> Phosphate + Chorismate  (cytosol)
   Genes: NITSA_RS10435
   KEGG R01714

4. Chorismate pyruvate-lyase (amino-accepting), EC 4.1.3.27
   L-Glutamine + Chorismate -> Pyruvate + L-Glutamate + H+ + Anthranilate  (cytosol)
   Genes: NITSA_RS02920
   KEGG R00986

5. N-(5-Phospho-D-ribosyl)anthranilate:pyrophosphate phosphoribosyl-transferase, EC 2.4.2.18
   Anthranilate + PRPP -> PPi + H+ + N-5-phosphoribosyl-anthranilate  (cytosol)
   Genes: NITSA_RS09475
   KEGG R01073

6. N-(5-Phospho-beta-D-ribosyl)anthranilate ketol-isomerase, EC 5.3.1.24
   N-5-phosphoribosyl-anthranilate <-> 1-(2-carboxyphenylamino)-1-deoxyribulose 5-phosphate  (cytosol)
   Genes: NITSA_RS00800
   KEGG R03509

7. 1-(2-Carboxyphenylamino)-1-deoxy-D-ribulose-5-phosphate carboxy-lyase(cyclizing), EC 4.1.1.48
   H+ + 1-(2-carboxyphenylamino)-1-deoxyribulose 5-phosphate -> H2O + CO2 + Indoleglycerol phosphate  (cytosol)
   Genes: NITSA_RS04090
   KEGG R03508

8. (1S,2R)-1-C-(indol-3-yl)glycerol 3-phosphate D-glyceraldehyde-3-phosphate-lyase, EC 4.1.2.8, 4.2.1.20
   Indoleglycerol phosphate <-> Glyceraldehyde3-phosphate + indol  (cytosol)
   Genes: NITSA_RS01280 and NITSA_RS03105
   KEGG R02340

9. L-serine hydro-lyase (adding indole; L-tryptophan-forming), EC 4.2.1.122, 4.2.1.20
   L-Serine + indol -> H2O + L-Tryptophan  (cytosol)
   Genes: NITSA_RS01280 and NITSA_RS03105
   KEGG R00674

10. chorismate pyruvate-lyase (amino-accepting; anthranilate-forming), EC 4.1.3.27
   NH3 + Chorismate -> H2O + Pyruvate + H+ + Anthranilate  (cytosol)
   Genes: NITSA_RS02920
   KEGG R00985

11. Chorismate pyruvatemutase, EC 5.4.99.5
   Chorismate -> Prephenate  (cytosol)
   KEGG R01715

12. Prephenate:NAD+ oxidoreductase(decarboxylating), EC 1.3.1.12
   NAD + Prephenate -> NADH + CO2 + p-hydroxyphenylpyruvate  (cytosol)
   Genes: NITSA_RS01440
   KEGG R01728

13. Prephenate:NADP+ oxidoreductase(decarboxylating), EC 1.3.1.13
   NADP + Prephenate -> NADPH + CO2 + p-hydroxyphenylpyruvate  (cytosol)
   Genes: NITSA_RS01440
   KEGG R01730

14. prephenate hydro-lyase (decarboxylating; phenylpyruvate-forming), EC 4.2.1.51, 4.2.1.91
   H+ + Prephenate -> H2O + CO2 + Phenylpyruvate  (cytosol)
   Genes: NITSA_RS01510
   KEGG R01373

15. L-arogenate:2-oxoglutarate aminotransferase, EC 2.6.1.57, 2.6.1.78
   Oxaloacetate + Pretyrosine <-> L-Aspartate + Prephenate  (cytosol)
   Genes: NITSA_RS01515
   KEGG R01731

16. Shikimate:NADP+ 3-oxidoreductase, EC 1.1.1.25, 1.1.1.282
   NADP + Shikimate <-> NADPH + H+ + 3-Dehydroshikimate  (cytosol)
   Genes: NITSA_RS03505
   KEGG R02413

17. Phosphoenolpyruvate:D-erythrose-4-phosphate C-(1-carboxyvinyl)transferase (phosphate hydrolysing, 2-carboxy-2-oxoethyl-forming), EC 2.5.1.54, 4.1.2.15
   H2O + Phosphoenolpyruvate + D-Erythrose4-phosphate -> Phosphate + DAHP  (cytosol)
   Genes: NITSA_RS02715
   KEGG R01826

18. 2-Dehydro-3-deoxy-D-arabino-heptonate 7-phosphate phosphate-lyase (cyclyzing), EC 4.2.3.4
   DAHP -> Phosphate + 5-Dehydroquinate  (cytosol)
   Genes: NITSA_RS06530
   KEGG R03083

19. 3-Dehydroquinate hydro-lyase, EC 4.2.1.10
   5-Dehydroquinate -> H2O + 3-Dehydroshikimate  (cytosol)
   Genes: NITSA_RS06835
   KEGG R03084